Biosynthesis of secondary metabolites - Prochlorococcus marinus MIT 9313 (part 1 of 2)
KEGG pathway pmt01110
Organism: Prochlorococcus marinus MIT 9313 (Prokaryotes > Bacteria > Cyanobacteriota > Prochlorococcus)
Derived from the reference map by orthology, which does not show that the pathway is active here.
Class: Pathway map

Lycopene biosynthesis, geranylgeranyl-PP => lycopene (module M00097, complete in this genome)
Step 1: Geranylgeranyl diphosphate <=> Prephytoene diphosphate. 2 Geranylgeranyl diphosphate <=> Diphosphate + Prephytoene diphosphate (R02065, EC 2.5.1.32). Catalysed by 15-cis-phytoene synthase: PMT_2003.
Step 2: Prephytoene diphosphate <=> 15-cis-Phytoene. Prephytoene diphosphate <=> Diphosphate + 15-cis-Phytoene (R04218, EC 2.5.1.32). Catalysed by 15-cis-phytoene synthase: PMT_2003.
Step 3: 15-cis-Phytoene <=> 15,9'-dicis-Phytofluene. 15-cis-Phytoene + Plastoquinone <=> 15,9'-dicis-Phytofluene + Plastoquinol (R09653, EC 1.3.5.5). Catalysed by 15-cis-phytoene desaturase: PMT_2004.
Step 4: 15,9'-dicis-Phytofluene <=> 9,15,9'-tricis-zeta-Carotene. 15,9'-dicis-Phytofluene + Plastoquinone <=> 9,15,9'-tricis-zeta-Carotene + Plastoquinol (R09654, EC 1.3.5.5). Catalysed by 15-cis-phytoene desaturase: PMT_2004.
Step 5: 9,15,9'-tricis-zeta-Carotene <=> 9,9'-dicis-zeta-Carotene (R09655, EC 5.2.1.12). Catalysed by zeta-carotene isomerase: PMT_2008.
Step 6: 9,9'-dicis-zeta-Carotene <=> 7,9,9'-tricis-Neurosporene. 9,9'-dicis-zeta-Carotene + Quinone <=> 7,9,9'-tricis-Neurosporene + Hydroquinone (R09656, EC 1.3.5.6). Catalysed by zeta-carotene desaturase: PMT_1968.
Step 7: 7,9,9'-tricis-Neurosporene <=> 7,9,7',9'-tetracis-Lycopene. 7,9,9'-tricis-Neurosporene + Quinone <=> 7,9,7',9'-tetracis-Lycopene + Hydroquinone (R09658, EC 1.3.5.6). Catalysed by zeta-carotene desaturase: PMT_1968.
Step 8: 7,9,7',9'-tetracis-Lycopene <=> Lycopene (R07512, EC 5.2.1.13). Catalysed by prolycopene isomerase: PMT_1051.
Step 9: From the product of step 2: 15-cis-Phytoene <=> all-trans-Phytofluene. Reaction R09692. No gene is listed for this step.
Step 10: all-trans-Phytofluene <=> all-trans-zeta-Carotene. all-trans-Phytofluene + Acceptor <=> all-trans-zeta-Carotene + Reduced acceptor (R04787, EC 1.3.5.5). Catalysed by 15-cis-phytoene desaturase: PMT_2004.
Step 11: all-trans-zeta-Carotene <=> all-trans-Neurosporene. all-trans-zeta-Carotene + Reduced acceptor + Oxygen <=> all-trans-Neurosporene + 2 H2O + Acceptor (R04798, EC 1.3.5.6). Catalysed by zeta-carotene desaturase: PMT_1968.
Step 12: all-trans-Neurosporene <=> Lycopene. all-trans-Neurosporene + Reduced acceptor + Oxygen <=> Lycopene + Acceptor + 2 H2O (R04800, EC 1.3.5.6). Catalysed by zeta-carotene desaturase: PMT_1968.

Valine/isoleucine biosynthesis, pyruvate => valine / 2-oxobutanoate => isoleucine (module M00019, complete in this genome)
Step 1: Pyruvate <=> (S)-2-Acetolactate. (S)-2-Acetolactate + CO2 <=> 2 Pyruvate (R00226, EC 2.2.1.6). Catalysed by acetolactate synthase I/II/III large subunit: PMT_1239; acetolactate synthase I/III small subunit: PMT_1176.
Step 2: (S)-2-Acetolactate <=> 3-Hydroxy-3-methyl-2-oxobutanoic acid (R05071, EC 1.1.1.86). Catalysed by ketol-acid reductoisomerase: PMT_0313.
Step 3: 3-Hydroxy-3-methyl-2-oxobutanoic acid <=> (R)-2,3-Dihydroxy-3-methylbutanoate. (R)-2,3-Dihydroxy-3-methylbutanoate + NADP+ <=> 3-Hydroxy-3-methyl-2-oxobutanoic acid + NADPH + H+ (R04440, EC 1.1.1.86). Catalysed by ketol-acid reductoisomerase: PMT_0313.
- Alternative to steps 2-3: (S)-2-Acetolactate => (R)-2,3-Dihydroxy-3-methylbutanoate. (R)-2,3-Dihydroxy-3-methylbutanoate + NADP+ <=> (S)-2-Acetolactate + NADPH + H+ (R04439, EC 1.1.1.86). Catalysed by ketol-acid reductoisomerase: PMT_0313.
Step 4: (R)-2,3-Dihydroxy-3-methylbutanoate <=> 3-Methyl-2-oxobutanoic acid. (R)-2,3-Dihydroxy-3-methylbutanoate <=> 3-Methyl-2-oxobutanoic acid + H2O (R04441, EC 4.2.1.9). Catalysed by dihydroxy-acid dehydratase: PMT_0560.
Step 5: 3-Methyl-2-oxobutanoic acid <=> L-Valine. L-Valine + 2-Oxoglutarate <=> 3-Methyl-2-oxobutanoic acid + L-Glutamate (R01214, EC 2.6.1.42). Catalysed by branched-chain amino acid aminotransferase: PMT_0728.
Step 6: New starting compound: 2-Oxobutanoate <=> (S)-2-Aceto-2-hydroxybutanoate. Pyruvate + 2-Oxobutanoate <=> (S)-2-Aceto-2-hydroxybutanoate + CO2 (R08648, EC 2.2.1.6). Catalysed by acetolactate synthase I/II/III large subunit: PMT_1239; acetolactate synthase I/III small subunit: PMT_1176.
Step 7: (S)-2-Aceto-2-hydroxybutanoate <=> (R)-3-Hydroxy-3-methyl-2-oxopentanoate (R05069, EC 1.1.1.86). Catalysed by ketol-acid reductoisomerase: PMT_0313.
Step 8: (R)-3-Hydroxy-3-methyl-2-oxopentanoate <=> (R)-2,3-Dihydroxy-3-methylpentanoate. (R)-2,3-Dihydroxy-3-methylpentanoate + NADP+ <=> (R)-3-Hydroxy-3-methyl-2-oxopentanoate + NADPH + H+ (R05068, EC 1.1.1.86). Catalysed by ketol-acid reductoisomerase: PMT_0313.
Step 9: (R)-2,3-Dihydroxy-3-methylpentanoate <=> (S)-3-Methyl-2-oxopentanoic acid. (R)-2,3-Dihydroxy-3-methylpentanoate <=> (S)-3-Methyl-2-oxopentanoic acid + H2O (R05070, EC 4.2.1.9). Catalysed by dihydroxy-acid dehydratase: PMT_0560.
Step 10: (S)-3-Methyl-2-oxopentanoic acid <=> L-Isoleucine. L-Isoleucine + 2-Oxoglutarate <=> (S)-3-Methyl-2-oxopentanoic acid + L-Glutamate (R02199, EC 2.6.1.42). Catalysed by branched-chain amino acid aminotransferase: PMT_0728.

Heme biosynthesis, plants and bacteria, glutamate => heme (module M00121, complete in this genome)
Step 1: L-Glutamate <=> L-Glutamyl-tRNA(Glu). tRNA(Glu) + L-Glutamate + ATP <=> L-Glutamyl-tRNA(Glu) + Diphosphate + AMP (R05578, EC 6.1.1.17). Catalysed by glutamyl-tRNA synthetase: PMT_1308, PMT_1394.
Step 2: L-Glutamyl-tRNA(Glu) <=> (S)-4-Amino-5-oxopentanoate. L-Glutamyl-tRNA(Glu) + NADPH + H+ <=> (S)-4-Amino-5-oxopentanoate + tRNA(Glu) + NADP+ (R04109, EC 1.2.1.70). Catalysed by glutamyl-tRNA reductase: PMT_0567.
Step 3: (S)-4-Amino-5-oxopentanoate <=> 5-Aminolevulinate. 5-Aminolevulinate <=> (S)-4-Amino-5-oxopentanoate (R02272, EC 5.4.3.8). Catalysed by glutamate-1-semialdehyde 2,1-aminomutase: PMT_0103, PMT_1296.
Step 4: 5-Aminolevulinate <=> Porphobilinogen. 2 5-Aminolevulinate <=> Porphobilinogen + 2 H2O (R00036, EC 4.2.1.24). Catalysed by porphobilinogen synthase: PMT_1547.
Step 5: Porphobilinogen <=> Hydroxymethylbilane. 4 Porphobilinogen + H2O <=> Hydroxymethylbilane + 4 Ammonia (R00084, EC 2.5.1.61). Catalysed by hydroxymethylbilane synthase: PMT_1273.
Step 6: Hydroxymethylbilane <=> Uroporphyrinogen III. Hydroxymethylbilane <=> Uroporphyrinogen III + H2O (R03165, EC 4.2.1.75). Catalysed by uroporphyrinogen-III synthase: PMT_1966.
Step 7: Uroporphyrinogen III <=> Coproporphyrinogen III. Uroporphyrinogen III <=> Coproporphyrinogen III + 4 CO2 (R03197, EC 4.1.1.37). Catalysed by uroporphyrinogen decarboxylase: PMT_0445.
Step 8: Coproporphyrinogen III <=> Protoporphyrinogen IX. Coproporphyrinogen III + Oxygen <=> Protoporphyrinogen IX + 2 CO2 + 2 H2O (R03220, EC 1.3.3.3). Catalysed by coproporphyrinogen III oxidase: PMT_1706.
Step 9: Protoporphyrinogen IX => Protoporphyrin. Protoporphyrinogen IX + 3 Acceptor <=> Protoporphyrin + 3 Reduced acceptor (R12605, EC 1.3.99.-). Catalysed by protoporphyrinogen IX oxidase: PMT_0725.
Step 10: Protoporphyrin <=> Heme. Protoporphyrin + Fe2+ <=> Heme + 2 H+ (R00310, EC 4.98.1.1). Catalysed by protoporphyrin/coproporphyrin ferrochelatase: PMT_1240.

Lysine biosynthesis, DAP aminotransferase pathway, aspartate => lysine (module M00527, complete in this genome)
Step 1: L-Aspartate <=> 4-Phospho-L-aspartate. ATP + L-Aspartate <=> ADP + 4-Phospho-L-aspartate (R00480, EC 2.7.2.4). Catalysed by aspartate kinase: PMT_0073.
Step 2: 4-Phospho-L-aspartate <=> L-Aspartate 4-semialdehyde. L-Aspartate 4-semialdehyde + Orthophosphate + NADP+ <=> 4-Phospho-L-aspartate + NADPH + H+ (R02291, EC 1.2.1.11). Catalysed by aspartate-semialdehyde dehydrogenase: PMT_0064.
Step 3: L-Aspartate 4-semialdehyde <=> (2S,4S)-4-Hydroxy-2,3,4,5-tetrahydrodipicolinate. L-Aspartate 4-semialdehyde + Pyruvate <=> (2S,4S)-4-Hydroxy-2,3,4,5-tetrahydrodipicolinate + H2O (R10147, EC 4.3.3.7). Catalysed by 4-hydroxy-tetrahydrodipicolinate synthase: PMT_0065.
Step 4: (2S,4S)-4-Hydroxy-2,3,4,5-tetrahydrodipicolinate <=> 2,3,4,5-Tetrahydrodipicolinate. 2,3,4,5-Tetrahydrodipicolinate + NAD+ + H2O <=> (2S,4S)-4-Hydroxy-2,3,4,5-tetrahydrodipicolinate + NADH + H+ (R04198, EC 1.17.1.8). Catalysed by 4-hydroxy-tetrahydrodipicolinate reductase: PMT_0814. Alternatively: 2,3,4,5-Tetrahydrodipicolinate + NADP+ + H2O <=> (2S,4S)-4-Hydroxy-2,3,4,5-tetrahydrodipicolinate + NADPH + H+ (R04199, EC 1.17.1.8). Catalysed by 4-hydroxy-tetrahydrodipicolinate reductase: PMT_0814.
Step 5: 2,3,4,5-Tetrahydrodipicolinate <=> LL-2,6-Diaminoheptanedioate. LL-2,6-Diaminoheptanedioate + 2-Oxoglutarate <=> 2,3,4,5-Tetrahydrodipicolinate + L-Glutamate + H2O (R07613, EC 2.6.1.83). Catalysed by LL-diaminopimelate aminotransferase: PMT_1791.
Step 6: LL-2,6-Diaminoheptanedioate <=> meso-2,6-Diaminoheptanedioate (R02735, EC 5.1.1.7). Catalysed by diaminopimelate epimerase: PMT_0716.
Step 7: meso-2,6-Diaminoheptanedioate <=> L-Lysine. meso-2,6-Diaminoheptanedioate <=> L-Lysine + CO2 (R00451, EC 4.1.1.20). Catalysed by diaminopimelate decarboxylase: PMT_1059.

Threonine biosynthesis, aspartate => homoserine => threonine (module M00018, complete in this genome)
Step 1: L-Aspartate <=> 4-Phospho-L-aspartate. Reaction R00480 (PMT_0073), as in step 1 of module M00527.
Step 2: 4-Phospho-L-aspartate <=> L-Aspartate 4-semialdehyde. Reaction R02291 (PMT_0064), as in step 2 of module M00527.
Step 3: L-Aspartate 4-semialdehyde <=> L-Homoserine. L-Homoserine + NAD+ <=> L-Aspartate 4-semialdehyde + NADH + H+ (R01773, EC 1.1.1.3). Catalysed by homoserine dehydrogenase: PMT_1143. Alternatively: L-Homoserine + NADP+ <=> L-Aspartate 4-semialdehyde + NADPH + H+ (R01775, EC 1.1.1.3). Catalysed by homoserine dehydrogenase: PMT_1143.
Step 4: L-Homoserine <=> O-Phospho-L-homoserine. ATP + L-Homoserine <=> ADP + O-Phospho-L-homoserine (R01771, EC 2.7.1.39). Catalysed by homoserine kinase: PMT_0426.
Step 5: O-Phospho-L-homoserine <=> L-Threonine. O-Phospho-L-homoserine + H2O <=> L-Threonine + Orthophosphate (R01466, EC 4.2.3.1). Catalysed by threonine synthase: PMT_2274.

Leucine biosynthesis, 2-oxoisovalerate => 2-oxoisocaproate (module M00432, complete in this genome)
Step 1: 3-Methyl-2-oxobutanoic acid + Acetyl-CoA <=> alpha-Isopropylmalate. alpha-Isopropylmalate + CoA <=> Acetyl-CoA + 3-Methyl-2-oxobutanoic acid + H2O (R01213, EC 2.3.3.13). Catalysed by 2-isopropylmalate synthase: PMT_1121.
Step 2: alpha-Isopropylmalate <=> (2R,3S)-3-Isopropylmalate. alpha-Isopropylmalate <=> 2-Isopropylmaleate + H2O (R03968, EC 4.2.1.33). Catalysed by 3-isopropylmalate/(R)-2-methylmalate dehydratase large subunit: PMT_1844; 3-isopropylmalate/(R)-2-methylmalate dehydratase small subunit: PMT_1843. Then: (2R,3S)-3-Isopropylmalate <=> 2-Isopropylmaleate + H2O (R04001, EC 4.2.1.33). Catalysed by 3-isopropylmalate/(R)-2-methylmalate dehydratase large subunit: PMT_1844; 3-isopropylmalate/(R)-2-methylmalate dehydratase small subunit: PMT_1843.
Step 3: (2R,3S)-3-Isopropylmalate => 4-Methyl-2-oxopentanoate. (2R,3S)-3-Isopropylmalate + NAD+ <=> (2S)-2-Isopropyl-3-oxosuccinate + NADH + H+ (R04426, EC 1.1.1.85). Catalysed by 3-isopropylmalate dehydrogenase: PMT_0531. Then: 4-Methyl-2-oxopentanoate + CO2 <=> (2S)-2-Isopropyl-3-oxosuccinate (R01652). Non-enzymatic.

dTDP-L-Rha biosynthesis, Glc-1P => dTDP-L-Rha (module M00793, complete in this genome)
Step 1: D-Glucose 1-phosphate <=> dTDP-glucose. dTTP + D-Glucose 1-phosphate <=> Diphosphate + dTDP-glucose (R02328, EC 2.7.7.24). Catalysed by glucose-1-phosphate thymidylyltransferase: PMT_0112.
Step 2: dTDP-glucose <=> dTDP-4-oxo-6-deoxy-D-glucose. dTDP-glucose <=> dTDP-4-oxo-6-deoxy-D-glucose + H2O (R06513, EC 4.2.1.46). Catalysed by dTDP-glucose 4,6-dehydratase: PMT_0115.
Step 3: dTDP-4-oxo-6-deoxy-D-glucose <=> dTDP-4-dehydro-beta-L-rhamnose (R06514, EC 5.1.3.13). Catalysed by dTDP-4-dehydrorhamnose 3,5-epimerase: PMT_0113.
Step 4: dTDP-4-dehydro-beta-L-rhamnose <=> dTDP-L-rhamnose. dTDP-L-rhamnose + NADP+ <=> dTDP-4-dehydro-beta-L-rhamnose + NADPH + H+ (R02777, EC 1.1.1.133). Catalysed by dTDP-4-dehydrorhamnose reductase: PMT_0114.

Zeaxanthin biosynthesis, lycopene => beta-carotene => zeaxanthin (module M01045, complete in this genome)
Step 1: Lycopene <=> gamma-Carotene (R05341, EC 5.5.1.19). Catalysed by lycopene beta-cyclase: PMT_1123, PMT_1773.
Step 2: gamma-Carotene <=> beta-Carotene (R03824, EC 5.5.1.19). Catalysed by lycopene beta-cyclase: PMT_1123, PMT_1773.
Step 3: beta-Carotene <=> beta-Cryptoxanthin. beta-Carotene + 2 Reduced ferredoxin + H+ + Oxygen <=> beta-Cryptoxanthin + 2 Oxidized ferredoxin + H2O (R07558, EC 1.14.13.-). Catalysed by beta-carotene hydroxylase: PMT_1816.
Step 4: beta-Cryptoxanthin <=> Zeaxanthin. beta-Cryptoxanthin + 2 Reduced ferredoxin + H+ + Oxygen <=> Zeaxanthin + 2 Oxidized ferredoxin + H2O (R07559, EC 1.14.13.-). Catalysed by beta-carotene hydroxylase: PMT_1816.

Histidine biosynthesis, PRPP => histidine (module M00026, partly present)
Step 1: 5-Phospho-alpha-D-ribose 1-diphosphate <=> 1-(5-Phospho-D-ribosyl)-ATP. 1-(5-Phospho-D-ribosyl)-ATP + Diphosphate <=> ATP + 5-Phospho-alpha-D-ribose 1-diphosphate (R01071, EC 2.4.2.17). Catalysed by ATP phosphoribosyltransferase: PMT_1193; ATP phosphoribosyltransferase regulatory subunit: PMT_0698.
Step 2: 1-(5-Phospho-D-ribosyl)-ATP <=> Phosphoribosyl-AMP. 1-(5-Phospho-D-ribosyl)-ATP + H2O <=> Phosphoribosyl-AMP + Diphosphate (R04035, EC 3.6.1.31). Catalysed by phosphoribosyl-AMP cyclohydrolase / phosphoribosyl-ATP pyrophosphohydrolase: PMT_0453.
Step 3: Phosphoribosyl-AMP <=> 5-(5-Phospho-D-ribosylaminoformimino)-1-(5-phosphoribosyl)-imidazole-4-carboxamide. Phosphoribosyl-AMP + H2O <=> 5-(5-Phospho-D-ribosylaminoformimino)-1-(5-phosphoribosyl)-imidazole-4-carboxamide (R04037, EC 3.5.4.19). Catalysed by phosphoribosyl-AMP cyclohydrolase / phosphoribosyl-ATP pyrophosphohydrolase: PMT_0453.
Step 4: 5-(5-Phospho-D-ribosylaminoformimino)-1-(5-phosphoribosyl)-imidazole-4-carboxamide <=> N-(5'-Phospho-D-1'-ribulosylformimino)-5-amino-1-(5''-phospho-D-ribosyl)-4-imidazolecarboxamide (R04640, EC 5.3.1.16). Catalysed by phosphoribosylformimino-5-aminoimidazole carboxamide ribotide isomerase: PMT_0520.
Step 5: N-(5'-Phospho-D-1'-ribulosylformimino)-5-amino-1-(5''-phospho-D-ribosyl)-4-imidazolecarboxamide <=> D-erythro-1-(Imidazol-4-yl)glycerol 3-phosphate. N-(5'-Phospho-D-1'-ribulosylformimino)-5-amino-1-(5''-phospho-D-ribosyl)-4-imidazolecarboxamide + L-Glutamine <=> D-erythro-1-(Imidazol-4-yl)glycerol 3-phosphate + 1-(5'-Phosphoribosyl)-5-amino-4-imidazolecarboxamide + L-Glutamate (R04558, EC 4.3.2.10). Catalysed by imidazole glycerol-phosphate synthase subunit HisF: PMT_0100, PMT_0274; imidazole glycerol-phosphate synthase subunit HisH: PMT_0099, PMT_1128.
Step 6: D-erythro-1-(Imidazol-4-yl)glycerol 3-phosphate <=> 3-(Imidazol-4-yl)-2-oxopropyl phosphate. D-erythro-1-(Imidazol-4-yl)glycerol 3-phosphate <=> 3-(Imidazol-4-yl)-2-oxopropyl phosphate + H2O (R03457, EC 4.2.1.19). Catalysed by imidazoleglycerol-phosphate dehydratase: PMT_1880.
Step 7: 3-(Imidazol-4-yl)-2-oxopropyl phosphate <=> L-Histidinol phosphate. L-Histidinol phosphate + 2-Oxoglutarate <=> 3-(Imidazol-4-yl)-2-oxopropyl phosphate + L-Glutamate (R03243, EC 2.6.1.9). Catalysed by histidinol-phosphate aminotransferase: PMT_2069.
Step 8: L-Histidinol phosphate <=> L-Histidinol. Reaction R03013. No gene is listed for this step.
Step 9: L-Histidinol <=> L-Histidinal. L-Histidinol + NAD+ <=> L-Histidinal + NADH + H+ (R03012, EC 1.1.1.23). Catalysed by histidinol dehydrogenase: PMT_1510.
Step 10: L-Histidinal <=> L-Histidine. L-Histidinal + H2O + NAD+ <=> L-Histidine + NADH + H+ (R01163, EC 1.1.1.23). Catalysed by histidinol dehydrogenase: PMT_1510.

Phylloquinone biosynthesis, chorismate (+ phytyl-PP) => phylloquinol (module M00932, partly present)
Step 1: Chorismate <=> Isochorismate (R01717, EC 5.4.4.2). Catalysed by menaquinone-specific isochorismate synthase: PMT_2060.
Step 2: Isochorismate <=> 2-Succinyl-5-enolpyruvyl-6-hydroxy-3-cyclohexene-1-carboxylate. Isochorismate + 2-Oxoglutarate <=> 2-Succinyl-5-enolpyruvyl-6-hydroxy-3-cyclohexene-1-carboxylate + CO2 (R08165, EC 2.2.1.9). Catalysed by 2-succinyl-5-enolpyruvyl-6-hydroxy-3-cyclohexene-1-carboxylate synthase: Menaquinone biosynthesis protein (PMT_0406).
Step 3: 2-Succinyl-5-enolpyruvyl-6-hydroxy-3-cyclohexene-1-carboxylate <=> (1R,6R)-6-Hydroxy-2-succinylcyclohexa-2,4-diene-1-carboxylate. Reaction R08166. No gene is listed for this step.
Step 4: (1R,6R)-6-Hydroxy-2-succinylcyclohexa-2,4-diene-1-carboxylate <=> 2-Succinylbenzoate. 2-Succinylbenzoate + H2O <=> (1R,6R)-6-Hydroxy-2-succinylcyclohexa-2,4-diene-1-carboxylate (R04031, EC 4.2.1.113). Catalysed by o-succinylbenzoate synthase: PMT_2058.
Step 5: 2-Succinylbenzoate <=> 2-Succinylbenzoyl-CoA. ATP + 2-Succinylbenzoate + CoA <=> AMP + Diphosphate + 2-Succinylbenzoyl-CoA (R04030, EC 6.2.1.26). Catalysed by o-succinylbenzoate---CoA ligase: PMT_2057.
Step 6: 2-Succinylbenzoyl-CoA <=> 1,4-Dihydroxy-2-naphthoyl-CoA. 2-Succinylbenzoyl-CoA <=> 1,4-Dihydroxy-2-naphthoyl-CoA + H2O (R07263, EC 4.1.3.36). Catalysed by naphthoate synthase: PMT_0405.
Step 7: 1,4-Dihydroxy-2-naphthoyl-CoA <=> 1,4-Dihydroxy-2-naphthoate. 1,4-Dihydroxy-2-naphthoyl-CoA + H2O <=> 1,4-Dihydroxy-2-naphthoate + CoA (R07262, EC 3.1.2.28). Catalysed by 1,4-dihydroxy-2-naphthoyl-CoA hydrolase: PMT_2055.
Step 8: 1,4-Dihydroxy-2-naphthoate => 2-Carboxy-1,4-naphthoquinone. Reaction R12254. No gene is listed for this step.
Step 9: 2-Carboxy-1,4-naphthoquinone + Phytyl diphosphate <=> 2-Phytyl-1,4-naphthoquinone. Phytyl diphosphate + 2-Carboxy-1,4-naphthoquinone <=> 2-Phytyl-1,4-naphthoquinone + Diphosphate + CO2 (R12255, EC 2.5.1.130). Catalysed by 2-carboxy-1,4-naphthoquinone phytyltransferase: 1 (PMT_2059).
Step 10: 2-Phytyl-1,4-naphthoquinone <=> Demethylphylloquinol. 2-Phytyl-1,4-naphthoquinone + NADPH + H+ <=> Demethylphylloquinol + NADP+ (R11061, EC 1.6.5.12). Catalysed by demethylphylloquinone reductase: PMT_1625.
Step 11: Demethylphylloquinol <=> Phylloquinol. Demethylphylloquinol + S-Adenosyl-L-methionine <=> Phylloquinol + S-Adenosyl-L-homocysteine (R04994, EC 2.1.1.329). Catalysed by demethylphylloquinol methyltransferase: PMT_0275, PMT_0276.

Riboflavin biosynthesis, plants and bacteria, GTP => riboflavin/FMN/FAD (module M00125, partly present)
Step 1: GTP <=> 2,5-Diamino-6-(5-phospho-D-ribosylamino)pyrimidin-4(3H)-one. GTP + 4 H2O <=> Formate + 2,5-Diamino-6-(5-phospho-D-ribosylamino)pyrimidin-4(3H)-one + 2 Orthophosphate (R00425, EC 3.5.4.25). Catalysed by 3,4-dihydroxy 2-butanone 4-phosphate synthase / GTP cyclohydrolase II: PMT_0708.
Step 2: 2,5-Diamino-6-(5-phospho-D-ribosylamino)pyrimidin-4(3H)-one <=> 5-Amino-6-(5'-phosphoribosylamino)uracil. 2,5-Diamino-6-(5-phospho-D-ribosylamino)pyrimidin-4(3H)-one + H2O <=> 5-Amino-6-(5'-phosphoribosylamino)uracil + Ammonia (R03459, EC 3.5.4.26). Catalysed by diaminohydroxyphosphoribosylaminopyrimidine deaminase / 5-amino-6-(5-phosphoribosylamino)uracil reductase: PMT_0375.
Step 3: 5-Amino-6-(5'-phosphoribosylamino)uracil <=> 5-Amino-6-(5'-phospho-D-ribitylamino)uracil. 5-Amino-6-(5'-phospho-D-ribitylamino)uracil + NADP+ <=> 5-Amino-6-(5'-phosphoribosylamino)uracil + NADPH + H+ (R03458, EC 1.1.1.193). Catalysed by diaminohydroxyphosphoribosylaminopyrimidine deaminase / 5-amino-6-(5-phosphoribosylamino)uracil reductase: PMT_0375.
Step 4: 5-Amino-6-(5'-phospho-D-ribitylamino)uracil <=> 5-Amino-6-(1-D-ribitylamino)uracil. Reaction R07280. No gene is listed for this step.
Step 5: New starting compound: D-Ribulose 5-phosphate <=> L-3,4-Dihydroxybutan-2-one 4-phosphate. D-Ribulose 5-phosphate <=> L-3,4-Dihydroxybutan-2-one 4-phosphate + Formate (R07281, EC 4.1.99.12). Catalysed by 3,4-dihydroxy 2-butanone 4-phosphate synthase / GTP cyclohydrolase II: PMT_0708.
Step 6: 5-Amino-6-(1-D-ribitylamino)uracil + L-3,4-Dihydroxybutan-2-one 4-phosphate <=> 6,7-Dimethyl-8-(D-ribityl)lumazine. 5-Amino-6-(1-D-ribitylamino)uracil + L-3,4-Dihydroxybutan-2-one 4-phosphate <=> 6,7-Dimethyl-8-(D-ribityl)lumazine + 2 H2O + Orthophosphate (R04457, EC 2.5.1.78). Catalysed by 6,7-dimethyl-8-ribityllumazine synthase: PMT_0081.
Step 7: 6,7-Dimethyl-8-(D-ribityl)lumazine <=> Riboflavin. 2 6,7-Dimethyl-8-(D-ribityl)lumazine <=> Riboflavin + 5-Amino-6-(1-D-ribitylamino)uracil (R00066, EC 2.5.1.9). Catalysed by riboflavin synthase: PMT_1346.
Step 8: Riboflavin <=> FMN. ATP + Riboflavin <=> ADP + FMN (R00549, EC 2.7.1.26). Catalysed by riboflavin kinase / FMN adenylyltransferase: PMT_0364.
Step 9: FMN <=> FAD. ATP + FMN <=> Diphosphate + FAD (R00161, EC 2.7.7.2). Catalysed by riboflavin kinase / FMN adenylyltransferase: PMT_0364.

C5 isoprenoid biosynthesis, non-mevalonate pathway (module M00096, partly present)
Step 1: D-Glyceraldehyde 3-phosphate + Pyruvate <=> 1-Deoxy-D-xylulose 5-phosphate. Pyruvate + D-Glyceraldehyde 3-phosphate <=> 1-Deoxy-D-xylulose 5-phosphate + CO2 (R05636, EC 2.2.1.7). Catalysed by 1-deoxy-D-xylulose-5-phosphate synthase: PMT_0685.
Step 2: 1-Deoxy-D-xylulose 5-phosphate <=> 2-C-Methyl-D-erythritol 4-phosphate. 2-C-Methyl-D-erythritol 4-phosphate + NADP+ <=> 1-Deoxy-D-xylulose 5-phosphate + NADPH + H+ (R05688, EC 1.1.1.267). Catalysed by 1-deoxy-D-xylulose-5-phosphate reductoisomerase: PMT_1161.
Step 3: 2-C-Methyl-D-erythritol 4-phosphate <=> 4-(Cytidine 5'-diphospho)-2-C-methyl-D-erythritol. 2-C-Methyl-D-erythritol 4-phosphate + CTP <=> 4-(Cytidine 5'-diphospho)-2-C-methyl-D-erythritol + Diphosphate (R05633, EC 2.7.7.60). Catalysed by 2-C-methyl-D-erythritol 4-phosphate cytidylyltransferase: PMT_1330.
Step 4: 4-(Cytidine 5'-diphospho)-2-C-methyl-D-erythritol <=> 2-Phospho-4-(cytidine 5'-diphospho)-2-C-methyl-D-erythritol. 4-(Cytidine 5'-diphospho)-2-C-methyl-D-erythritol + ATP <=> 2-Phospho-4-(cytidine 5'-diphospho)-2-C-methyl-D-erythritol + ADP (R05634, EC 2.7.1.148). Catalysed by 4-diphosphocytidyl-2-C-methyl-D-erythritol kinase: PMT_0620.
Step 5: 2-Phospho-4-(cytidine 5'-diphospho)-2-C-methyl-D-erythritol <=> 2-C-Methyl-D-erythritol 2,4-cyclodiphosphate. 2-Phospho-4-(cytidine 5'-diphospho)-2-C-methyl-D-erythritol <=> 2-C-Methyl-D-erythritol 2,4-cyclodiphosphate + CMP (R05637, EC 4.6.1.12). Catalysed by 2-C-methyl-D-erythritol 2,4-cyclodiphosphate synthase: PMT_0356.
Step 6: 2-C-Methyl-D-erythritol 2,4-cyclodiphosphate <=> 1-Hydroxy-2-methyl-2-butenyl 4-diphosphate. 2-C-Methyl-D-erythritol 2,4-cyclodiphosphate + 2 Reduced ferredoxin <=> 1-Hydroxy-2-methyl-2-butenyl 4-diphosphate + H2O + 2 Oxidized ferredoxin (R08689, EC 1.17.7.1). Catalysed by (E)-4-hydroxy-3-methylbut-2-enyl-diphosphate synthase: PMT_0777. Alternatively: 1-Hydroxy-2-methyl-2-butenyl 4-diphosphate + H2O + Oxidized flavodoxin <=> 2-C-Methyl-D-erythritol 2,4-cyclodiphosphate + Reduced flavodoxin (R10859, EC 1.17.7.3). Catalysed by (E)-4-hydroxy-3-methylbut-2-enyl-diphosphate synthase: PMT_0777.
Step 7: 1-Hydroxy-2-methyl-2-butenyl 4-diphosphate <=> Isopentenyl diphosphate. 1-Hydroxy-2-methyl-2-butenyl 4-diphosphate + 2 Reduced ferredoxin + 2 H+ <=> Isopentenyl diphosphate + 2 Oxidized ferredoxin + H2O (R05884, EC 1.17.7.4). Catalysed by 4-hydroxy-3-methylbut-2-en-1-yl diphosphate reductase: PMT_1854.
Step 8: Isopentenyl diphosphate <=> Dimethylallyl diphosphate. Reaction R01123. No gene is listed for this step.

Photorespiration (module M00532, partly present)
Step 1: D-Ribulose 1,5-bisphosphate <=> 2-Phosphoglycolate + 3-Phospho-D-glycerate. D-Ribulose 1,5-bisphosphate + Oxygen <=> 3-Phospho-D-glycerate + 2-Phosphoglycolate (R03140, EC 4.1.1.39). Catalysed by ribulose-bisphosphate carboxylase large chain: PMT_1205; ribulose-bisphosphate carboxylase small chain: PMT_1204.
Step 2: 2-Phosphoglycolate <=> Glycolate. 2-Phosphoglycolate + H2O <=> Glycolate + Orthophosphate (R01334, EC 3.1.3.18). Catalysed by phosphoglycolate phosphatase: PMT_1669.
Step 3: Glycolate + Oxygen <=> Glyoxylate + Hydrogen peroxide (R00475, EC 1.1.3.15). Catalysed by glycolate dehydrogenase FAD-linked subunit: PMT_1295; glycolate dehydrogenase FAD-binding subunit: PMT_1939; glycolate dehydrogenase iron-sulfur subunit: PMT_1937.
Step 4: Hydrogen peroxide <=> Oxygen. Reaction R00009. No gene is listed for this step.
Step 5: From the product of step 3: Glyoxylate + L-Glutamate <=> 2-Oxoglutarate + Glycine. Glycine + 2-Oxoglutarate <=> Glyoxylate + L-Glutamate (R00372, EC 2.6.1.44). Catalysed by alanine-glyoxylate transaminase / serine-glyoxylate transaminase / serine-pyruvate transaminase: PMT_0600.
- Alternative to step 5: Glyoxylate => Glycine. L-Alanine + Glyoxylate <=> Pyruvate + Glycine (R00369, EC 2.6.1.44). Catalysed by alanine-glyoxylate transaminase / serine-glyoxylate transaminase / serine-pyruvate transaminase: PMT_0600.
Step 6: Glycine <=> L-Serine. 5,10-Methylenetetrahydrofolate + Glycine + H2O <=> Tetrahydrofolate + L-Serine (R00945, EC 2.1.2.1). Catalysed by glycine hydroxymethyltransferase: PMT_1847.
Step 7: L-Serine + Glyoxylate <=> Hydroxypyruvate + Glycine (R00588, EC 2.6.1.45). Catalysed by alanine-glyoxylate transaminase / serine-glyoxylate transaminase / serine-pyruvate transaminase: PMT_0600.
Step 8: Hydroxypyruvate <=> D-Glycerate. Reaction R01388 or R01392. No gene is listed for this step.
Step 9: D-Glycerate <=> 3-Phospho-D-glycerate. ATP + D-Glycerate <=> ADP + 3-Phospho-D-glycerate (R01514, EC 2.7.1.31). Catalysed by D-glycerate 3-kinase: PMT_0758.
Step 10: From the product of step 7: Glycine <=> Ammonia. Glycine + Tetrahydrofolate + NAD+ <=> 5,10-Methylenetetrahydrofolate + Ammonia + CO2 + NADH + H+ (R01221, EC 1.4.1.27). Catalysed by glycine cleavage system P protein (glycine dehydrogenase): PMT_2169; dihydrolipoyl dehydrogenase: PMT_0335; glycine cleavage system T protein (aminomethyltransferase): PMT_2215; glycine cleavage system H protein: PMT_2170.

Shikimate pathway, phosphoenolpyruvate + erythrose-4P => chorismate (module M00022, partly present)
Step 1: Phosphoenolpyruvate + D-Erythrose 4-phosphate <=> 2-Dehydro-3-deoxy-D-arabino-heptonate 7-phosphate. Phosphoenolpyruvate + D-Erythrose 4-phosphate + H2O <=> 2-Dehydro-3-deoxy-D-arabino-heptonate 7-phosphate + Orthophosphate (R01826, EC 2.5.1.54). Catalysed by 3-deoxy-7-phosphoheptulonate synthase: PMT_2248.
Step 2: 2-Dehydro-3-deoxy-D-arabino-heptonate 7-phosphate <=> 3-Dehydroquinate. 2-Dehydro-3-deoxy-D-arabino-heptonate 7-phosphate <=> 3-Dehydroquinate + Orthophosphate (R03083, EC 4.2.3.4). Catalysed by 3-dehydroquinate synthase: PMT_0667.
Step 3: 3-Dehydroquinate <=> 3-Dehydroshikimate. 3-Dehydroquinate <=> 3-Dehydroshikimate + H2O (R03084, EC 4.2.1.10). Catalysed by 3-dehydroquinate dehydratase II: PMT_0195.
Step 4: 3-Dehydroshikimate <=> Shikimate. Reaction R02413. No gene is listed for this step.
Step 5: Shikimate <=> Shikimate 3-phosphate. ATP + Shikimate <=> ADP + Shikimate 3-phosphate (R02412, EC 2.7.1.71). Catalysed by shikimate kinase: PMT_0163.
Step 6: Shikimate 3-phosphate <=> 5-O-(1-Carboxyvinyl)-3-phosphoshikimate. Phosphoenolpyruvate + Shikimate 3-phosphate <=> Orthophosphate + 5-O-(1-Carboxyvinyl)-3-phosphoshikimate (R03460, EC 2.5.1.19). Catalysed by 3-phosphoshikimate 1-carboxyvinyltransferase: PMT_0398.
Step 7: 5-O-(1-Carboxyvinyl)-3-phosphoshikimate <=> Chorismate. 5-O-(1-Carboxyvinyl)-3-phosphoshikimate <=> Chorismate + Orthophosphate (R01714, EC 4.2.3.5). Catalysed by chorismate synthase: PMT_1795.

Tryptophan biosynthesis, chorismate => tryptophan (module M00023, partly present)
Step 1: Chorismate <=> Anthranilate. Chorismate + Ammonia <=> Anthranilate + Pyruvate + H2O (R00985, EC 4.1.3.27). Catalysed by anthranilate synthase component I: PMT_1711. Alternatively: Chorismate + L-Glutamine <=> Anthranilate + Pyruvate + L-Glutamate (R00986, EC 4.1.3.27). Catalysed by anthranilate synthase component I: PMT_1711.
Step 2: Anthranilate <=> N-(5-Phospho-D-ribosyl)anthranilate. N-(5-Phospho-D-ribosyl)anthranilate + Diphosphate <=> Anthranilate + 5-Phospho-alpha-D-ribose 1-diphosphate (R01073, EC 2.4.2.18). Catalysed by anthranilate phosphoribosyltransferase: PMT_0654.
Step 3: N-(5-Phospho-D-ribosyl)anthranilate <=> 1-(2-Carboxyphenylamino)-1-deoxy-D-ribulose 5-phosphate (R03509, EC 5.3.1.24). Catalysed by phosphoribosylanthranilate isomerase: PMT_1226.
Step 4: 1-(2-Carboxyphenylamino)-1-deoxy-D-ribulose 5-phosphate <=> Indoleglycerol phosphate. 1-(2-Carboxyphenylamino)-1-deoxy-D-ribulose 5-phosphate <=> Indoleglycerol phosphate + CO2 + H2O (R03508, EC 4.1.1.48). Catalysed by indole-3-glycerol phosphate synthase: PMT_0336.
Step 5: Indoleglycerol phosphate <=> L-Tryptophan. L-Serine + Indoleglycerol phosphate <=> L-Tryptophan + D-Glyceraldehyde 3-phosphate + H2O (R02722, EC 4.2.1.20). Catalysed by tryptophan synthase alpha chain: PMT_0465; tryptophan synthase beta chain: PMT_2027.

Ornithine-ammonia cycle (module M00978, partly present)
Step 1: Ammonia <=> L-Glutamine. ATP + L-Glutamate + Ammonia <=> ADP + Orthophosphate + L-Glutamine (R00253, EC 6.3.1.2). Catalysed by glutamine synthetase: PMT_0601.
Step 2: L-Glutamine <=> Carbamoyl phosphate. 2 ATP + L-Glutamine + HCO3- + H2O <=> 2 ADP + Orthophosphate + L-Glutamate + Carbamoyl phosphate (R00575, EC 6.3.5.5). Catalysed by carbamoyl-phosphate synthase large subunit: PMT_0822; carbamoyl-phosphate synthase small subunit: PMT_0653.
Step 3: Carbamoyl phosphate <=> L-Citrulline. Carbamoyl phosphate + L-Ornithine <=> Orthophosphate + L-Citrulline (R01398, EC 2.1.3.3). Catalysed by ornithine carbamoyltransferase: PMT_0379.
Step 4: L-Citrulline <=> N-(L-Arginino)succinate. ATP + L-Citrulline + L-Aspartate <=> AMP + Diphosphate + N-(L-Arginino)succinate (R01954, EC 6.3.4.5). Catalysed by argininosuccinate synthase: PMT_2261.
Step 5: N-(L-Arginino)succinate <=> L-Arginine. N-(L-Arginino)succinate <=> Fumarate + L-Arginine (R01086, EC 4.3.2.1). Catalysed by argininosuccinate lyase: PMT_0013.
Step 6: L-Arginine <=> CO2 + Ammonia. Reaction R13308. No gene is listed for this step.

Pantothenate biosynthesis, valine/L-aspartate => pantothenate (module M00119, partly present)
Step 1: L-Valine <=> 3-Methyl-2-oxobutanoic acid. Reaction R01214 (PMT_0728), as in step 5 of module M00019.
Step 2: 3-Methyl-2-oxobutanoic acid <=> 2-Dehydropantoate. 5,10-Methylenetetrahydrofolate + 3-Methyl-2-oxobutanoic acid + H2O <=> Tetrahydrofolate + 2-Dehydropantoate (R01226, EC 2.1.2.11). Catalysed by 3-methyl-2-oxobutanoate hydroxymethyltransferase: PMT_0318.
Step 3: 2-Dehydropantoate <=> (R)-Pantoate. Reaction R02472. No gene is listed for this step.
Step 4: New starting compound: L-Aspartate <=> beta-Alanine. L-Aspartate <=> beta-Alanine + CO2 (R00489, EC 4.1.1.15). Catalysed by glutamate decarboxylase: PMT_0474.
Step 5: (R)-Pantoate + beta-Alanine <=> Pantothenate. ATP + (R)-Pantoate + beta-Alanine <=> AMP + Diphosphate + Pantothenate (R02473, EC 6.3.2.1). Catalysed by pantoate ligase / CMP/dCMP kinase: putative bifunctional enzyme (PMT_1689).

Trehalose biosynthesis, D-glucose-1P => trehalose (module M00565, partly present)
Step 1: D-Glucose 1-phosphate <=> ADP-glucose. ATP + D-Glucose 1-phosphate <=> Diphosphate + ADP-glucose (R00948, EC 2.7.7.27). Catalysed by glucose-1-phosphate adenylyltransferase: PMT_0566.
Step 2: ADP-glucose <=> Amylose. ADP-glucose + Amylose <=> ADP + Amylose (R02421, EC 2.4.1.21). Catalysed by starch synthase: PMT_0403.
Step 3: Amylose <=> Starch (R02110, EC 2.4.1.18). Catalysed by 1,4-alpha-glucan branching enzyme: PMT_0444; 1,4-alpha-glucan branching enzyme: PMT_1122.
Step 4: Starch <=> Maltodextrin. Starch + n H2O <=> (n+1) Maltodextrin (R11261, EC 3.2.1.68). Catalysed by isoamylase: PMT_1397.
Step 5: Maltodextrin <=> 1-alpha-D-[(1->4)-alpha-D-Glucosyl](n-1)-alpha-D-glucopyranoside. Reaction R01824. No gene is listed for this step.
Step 6: 1-alpha-D-[(1->4)-alpha-D-Glucosyl](n-1)-alpha-D-glucopyranoside <=> alpha,alpha-Trehalose. Reaction R11256. No gene is listed for this step.

Phenylalanine biosynthesis, chorismate => phenylpyruvate => phenylalanine (module M00024, partly present)
Step 1: Chorismate <=> Prephenate (R01715, EC 5.4.99.5). Catalysed by chorismate mutase: PMT_1366.
Step 2: Prephenate <=> Phenylpyruvate. Prephenate <=> Phenylpyruvate + H2O + CO2 (R01373, EC 4.2.1.51). Catalysed by prephenate dehydratase: PMT_1786.
Step 3: Phenylpyruvate <=> L-Phenylalanine. L-Phenylalanine + 2-Oxoglutarate <=> Phenylpyruvate + L-Glutamate (R00694, EC 2.6.1.1, 2.6.1.9). Catalysed by aspartate aminotransferase: PMT_0779; histidinol-phosphate aminotransferase: PMT_2069.

C10-C20 isoprenoid biosynthesis, bacteria (module M00364, partly present)
Step 1: Dimethylallyl diphosphate + Isopentenyl diphosphate <=> Geranyl diphosphate. Dimethylallyl diphosphate + Isopentenyl diphosphate <=> Diphosphate + Geranyl diphosphate (R01658, EC 2.5.1.1). Catalysed by geranylgeranyl diphosphate synthase, type II: PMT_1109.
Step 2: Geranyl diphosphate + Isopentenyl diphosphate <=> trans,trans-Farnesyl diphosphate. Geranyl diphosphate + Isopentenyl diphosphate <=> Diphosphate + trans,trans-Farnesyl diphosphate (R02003, EC 2.5.1.10). Catalysed by geranylgeranyl diphosphate synthase, type II: PMT_1109.
Step 3: trans,trans-Farnesyl diphosphate + Isopentenyl diphosphate <=> Geranylgeranyl diphosphate. trans,trans-Farnesyl diphosphate + Isopentenyl diphosphate <=> Diphosphate + Geranylgeranyl diphosphate (R02061, EC 2.5.1.29). Catalysed by geranylgeranyl diphosphate synthase, type II: PMT_1109.

Further reactions
- 2-Methyl-6-phytylquinol <=> 2,3-Dimethyl-5-phytylquinol. 2-Methyl-6-phytylquinol + S-Adenosyl-L-methionine <=> 2,3-Dimethyl-5-phytylquinol + S-Adenosyl-L-homocysteine (R07501, EC 2.1.1.295). Catalysed by MPBQ/MSBQ methyltransferase: PMT_1785.
- 6-Geranylgeranyl-2-methylbenzene-1,4-diol <=> 6-Geranylgeranyl-2,3-dimethylbenzene-1,4-diol. S-Adenosyl-L-methionine + 6-Geranylgeranyl-2-methylbenzene-1,4-diol <=> S-Adenosyl-L-homocysteine + 6-Geranylgeranyl-2,3-dimethylbenzene-1,4-diol (R10710, EC 2.1.1.295). Catalysed by MPBQ/MSBQ methyltransferase: PMT_1785.
- trans-Anhydromevalonate 5-phosphate <=> Isopentenyl phosphate. trans-Anhydromevalonate 5-phosphate <=> Isopentenyl phosphate + CO2 (R12895, EC 4.1.1.126). Catalysed by flavin prenyltransferase: PMT_0767.
- Chorismate <=> 4-Hydroxybenzoate. 4-Hydroxybenzoate + Pyruvate <=> Chorismate (R01302, EC 4.1.3.40). Catalysed by chorismate lyase: PMT_2179.
- 4-Hydroxybenzoate + all-trans-Polyprenyl diphosphate <=> 4-Hydroxy-3-polyprenylbenzoate. all-trans-Polyprenyl diphosphate + 4-Hydroxybenzoate <=> 4-Hydroxy-3-polyprenylbenzoate + Diphosphate (R05000, EC 2.5.1.39). Catalysed by 4-hydroxybenzoate polyprenyltransferase: PMT_1328.
- 4-Hydroxy-3-polyprenylbenzoate <=> 2-Polyprenylphenol. 2-Polyprenylphenol + CO2 <=> 4-Hydroxy-3-polyprenylbenzoate (R04985, EC 4.1.1.98). Catalysed by 4-hydroxy-3-polyprenylbenzoate decarboxylase: PMT_0397; flavin prenyltransferase: PMT_0767.
- 2-Polyprenyl-6-methoxyphenol <=> 2-Methoxy-6-all-trans-polyprenyl-1,4-benzoquinol. 2-Polyprenyl-6-methoxyphenol + Oxygen <=> 2-Methoxy-6-all-trans-polyprenyl-1,4-benzoquinol + H2O (R12658, EC 1.14.13.-). Catalysed by 2-octaprenyl-6-methoxyphenol hydroxylase: PMT_0812.
- D-Fructose 6-phosphate <=> D-Mannose 6-phosphate. D-Mannose 6-phosphate <=> D-Fructose 6-phosphate (R00772, EC 5.3.1.8). Catalysed by mannose-6-phosphate isomerase: PMT_1084.
- D-Mannose 1-phosphate <=> GDP-mannose. GTP + D-Mannose 1-phosphate <=> Diphosphate + GDP-mannose (R00885, EC 2.7.7.13). Catalysed by mannose-1-phosphate guanylyltransferase: PMT_2012.
- Uroporphyrinogen III <=> Precorrin 2. 2 S-Adenosyl-L-methionine + Uroporphyrinogen III <=> 2 S-Adenosyl-L-homocysteine + Precorrin 2 (R03194, EC 2.1.1.107). Catalysed by uroporphyrin-III C-methyltransferase: PMT_2237.
- Anthraniloyl-CoA <=> 2-Methylquinolin-4-ol. Anthraniloyl-CoA + 2 Malonyl-CoA <=> 2-Methylquinolin-4-ol + 3 CO2 + 3 CoA (R12049, EC 2.3.1.-). Catalysed by acyl carrier protein: PMT_1955.
